KBase model GCF_000190535.1, a genome-scale metabolic model of Odoribacter splanchnicus DSM 20712: subsystems with one or two reactions
The model file names no subsystems; reactions are grouped by the subsystem or pathway that their identifiers have in BiGG, VMH, KEGG or MetaCyc, so a group may be only a fragment of its pathway.

Benzoate degradation
1. (S)-3-Hydroxybutanoyl-CoA:NADP+ oxidoreductase, EC 1.1.1.157
   NADP + (S)-3-Hydroxybutyryl-CoA <=> NADPH + H+ + Acetoacetyl-CoA  (cytosol)
   Genes: ODOSP_RS15995
2. 4-Carboxymuconolactone carboxy-lyase, EC 4.1.1.44
   H+ + 4-Carboxymuconolactone => CO2 + 3-oxoadipate-enol-lactone  (cytosol)
   Genes: ODOSP_RS14720

Cysteine Metabolism
1. Sulfate adenyltransferase
   H2O + ATP + GTP + Sulfate <=> Phosphate + PPi + GDP + H+ + APS  (cytosol)
   Genes: ODOSP_RS02770 and ODOSP_RS02765

S-adenosyl-L-methionine cycle I
1. S-ribosylhomocysteine lyase, EC 4.4.1.21
   S-Ribosylhomocysteine => Homocysteine + 4-5-dihydroxy-2-3-pentanedione  (cytosol)
   Genes: ODOSP_RS00705

glycerol-3-phosphate to cytochrome bo oxidase electron transfer
1. sn-glycerol 3-phosphate:ubiquinone-8 oxidoreductase, EC 1.1.5.3, 1.1.99.5
   Glycerol-3-phosphate + Ubiquinone-8 => Glycerone-phosphate + Ubiquinol-8  (cytosol)
   Genes: ODOSP_RS16730 and ODOSP_RS16725
2. anaerobic glycerol-3-phosphate dehydrogenase, EC 1.1.5.3, 1.1.99.5
   Glycerol-3-phosphate + 2-Demethylmenaquinone 8 => Glycerone-phosphate + 2-Demethylmenaquinol 8  (cytosol)
   Genes: ODOSP_RS16730 and ODOSP_RS16725

superpathway of (Kdo)2-lipid A biosynthesis
1. D-arabinose-5-phosphate aldose-ketose-isomerase, EC 5.3.1.13
   D-Arabinose5-phosphate <=> D-Ribulose5-phosphate  (cytosol)
   Genes: ODOSP_RS08340

(aminomethyl)phosphonate degradation
1. diphosphate phosphohydrolase, EC 3.6.1.1
   H2O + PPi => 2 Phosphate + H+  (cytosol)
   Genes: ODOSP_RS11415

Taurine and hypotaurine metabolism
1. ATP:acetate phosphotransferase, EC 2.7.2.1, 2.7.2.15
   ATP + Acetate <=> ADP + Acetylphosphate  (cytosol)
   Genes: ODOSP_RS03300
2. acetyl-CoA:phosphate acetyltransferase, EC 2.3.1.8
   Phosphate + Acetyl-CoA <=> CoA + Acetylphosphate  (cytosol)
   Genes: ODOSP_RS03305

Transport, Vacuolar
1. H2Ot5
   H2O [cytosol] => H2O [extracellular space]
2. GLUt2
   L-Glutamate [extracellular space] + H+ [extracellular space] <=> L-Glutamate [cytosol] + H+ [cytosol]
   Genes: ODOSP_RS02835

Inositol phosphate metabolism
1. 1D-myo-Inositol 1-phosphate phosphohydrolase, EC 3.1.3.25
   H2O + Inositol 1-phosphate => Phosphate + L-Inositol  (cytosol)
   Genes: ODOSP_RS02945
2. 1D-myo-Inositol 4-phosphate phosphohydrolase, EC 3.1.3.25
   H2O + Inositol 4-phosphate => Phosphate + L-Inositol  (cytosol)
   Genes: ODOSP_RS02945

Purine and Pyrimidine Biosynthesis
1. dihydroorotic acid (menaquinone-8), EC 1.3.3.1
   S-Dihydroorotate + Menaquinone 8 => Orotate + Menaquinol 8  (cytosol)
   Genes: ODOSP_RS03560 and ODOSP_RS03555

Phosphonate and phosphinate metabolism
1. 2-Phosphonoacetaldehyde phosphonohydrolase, EC 3.11.1.1
   H2O + Phosphonoacetaldehyde => Phosphate + H+ + Acetaldehyde  (cytosol)
   Genes: ODOSP_RS15320

glycerol degradation I
1. glycerol transport in/out via diffusion reversible
   Glycerol [cytosol] <=> Glycerol [extracellular space]
   Genes: ODOSP_RS16710

Citrate cycle (TCA cycle)
1. (S)-malate:NAD+ oxidoreductase, EC 1.1.1.299, 1.1.1.37
   NAD + L-Malate <=> NADH + Oxaloacetate + H+  (cytosol)
   Genes: ODOSP_RS16510
2. (S)-malate hydro-lyase (fumarate-forming), EC 4.2.1.2
   L-Malate <=> H2O + Fumarate  (cytosol)
   Genes: ODOSP_RS02625

Carbon fixation in photosynthetic organisms
1. Sedoheptulose 1,7-bisphosphate D-glyceraldehyde-3-phosphate-lyase, EC 4.1.2.-, 4.1.2.13
   Sedoheptulose 1,7-bisphosphate <=> Glycerone-phosphate + D-Erythrose4-phosphate  (cytosol)
   Genes: ODOSP_RS14470 or ODOSP_RS03490
2. D-Fructose 6-phosphate:D-glyceraldehyde-3-phosphate glycolaldehyde transferase, EC 2.2.1.1
   D-fructose-6-phosphate + Glyceraldehyde3-phosphate <=> D-Xylulose5-phosphate + D-Erythrose4-phosphate  (cytosol)
   Genes: ODOSP_RS04290

Peptidoglycan Metabolism
1. Undecaprenyl-diphospho-N-acetylmuramoyl-(N-acetylglucosamine)-, EC 6.3.1.2
   ATP + NH3 + Undecaprenyl-diphospho-N-acetylmuramoyl-(N-acetylglucosamine)-L-alanyl-D-glutamyl-L-lysyl-D-alanyl-D-alanine => ADP + Phosphate + H+ + Undecaprenyl-diphospho-N-acetylmuramoyl-(N-acetylglucosamine)-L-alanyl-D-glutaminyl-L-lysyl-D-alanyl-D-alanine  (cytosol)
   Genes: ODOSP_RS14095

superoxide radicals degradation
1. Superoxide:superoxide oxidoreductase, EC 1.15.1.1
   2 H+ + 2 O2- => O2 + H2O2  (cytosol)
   Genes: ODOSP_RS03455 or ODOSP_RS10385

superpathway of chorismate metabolism
1. GTP 7,8-8,9-dihydrolase, EC 3.5.4.16
   H2O + GTP => Formate + H+ + 7,8-Dihydroneopterin 3'-triphosphate  (cytosol)
   Genes: ODOSP_RS17715
2. 1,4-dihydroxy-2-naphthoate octaprenyltransferase, EC 2.5.1.74
   1-4-Dihydroxy-2-naphthoate + Farnesylfarnesylgeraniol => CO2 + PPi + 2-Demethylmenaquinol 8  (cytosol)

Citric Acid Cycle
1. fumarate reductase, EC 1.3.99.1
   Fumarate + Menaquinol 8 <=> Succinate + Menaquinone 8  (cytosol)
   Genes: ODOSP_RS16270 or (ODOSP_RS16270 and ODOSP_RS16265)
2. fumarate reductase, EC 1.3.99.1
   Fumarate + 2-Demethylmenaquinol 8 <=> Succinate + 2-Demethylmenaquinone 8  (cytosol)
   Genes: ODOSP_RS16270 or (ODOSP_RS16270 and ODOSP_RS16265)

Oxidoreduction of electron transfer metabolites
1. NADH dehydrogenase (ubiquinone-8 & 3.5 protons), EC 1.6.5.3
   NADH [cytosol] + 4.5 H+ [cytosol] + Ubiquinone-8 [cytosol] <=> NAD [cytosol] + 3.5 H+ [extracellular space] + Ubiquinol-8 [cytosol]
   Genes: ODOSP_RS07205 and ODOSP_RS07230 and ODOSP_RS07200 and ODOSP_RS07225 and ODOSP_RS07235 and ODOSP_RS07220 and ODOSP_RS07210 and ODOSP_RS07215 and ODOSP_RS07240 and ODOSP_RS07245

rubber biosynthesis
1. Farnesyl diphosphate:Isopentenyl diphosphate farnesyl cistransferase, EC 2.5.1.-
   Isopentenyldiphosphate + Farnesyldiphosphate => PPi + H+ + trans,trans,cis-Geranylgeranyl diphosphate  (cytosol)
   Genes: ODOSP_RS10815

Tryptophan metabolism
1. L-tryptophan indole-lyase (deaminating; pyruvate-forming), EC 4.1.99.1
   H2O + L-Tryptophan => NH3 + Pyruvate + indol  (cytosol)
   Genes: ODOSP_RS09105

Lipid A-core biosynthesis (E. coli K-12)
1. heptosyltransferase I (LPS core synthesis), EC 2.4.-.-
   3 H+ + kdo2-lipid a + ADP-L-glycero-D-manno-heptose => ADP + heptosyl-kdo2-lipidA  (cytosol)
2. heptosyltransferase II (LPS core synthesis), EC 2.-.-.-
   ADP-L-glycero-D-manno-heptose + heptosyl-kdo2-lipidA <=> ADP + heptosyl-heptosyl-kdo2-lipidA  (cytosol)
   Genes: ODOSP_RS17925 and ODOSP_RS15710

Glutathione metabolism
1. L-cysteinylglycine dipeptidase, EC 3.4.11.1, 3.4.11.2, 3.4.11.23
   H2O + Cys-Gly <=> Glycine + L-Cysteine  (cytosol)
   Genes: (ODOSP_RS11645 and ODOSP_RS07260) or ODOSP_RS17355 or (ODOSP_RS02980 and ODOSP_RS04910)
2. glutathione gamma-glutamylaminopeptidase, EC 2.3.2.2, 3.4.19.13
   L-Glutamate + Cys-Gly => H2O + GSH  (cytosol)

heterolactic fermentation
1. rxn11040, EC 1.1.1.343, 1.1.1.44
   NAD + 6-Phospho-D-gluconate <=> NADH + CO2 + D-Ribulose5-phosphate  (cytosol)
   Genes: ODOSP_RS11015

ATP biosynthesis
1. F(1)-ATPase, EC 3.6.3.14, 7.1.2.2
   ADP [cytosol] + Phosphate [cytosol] + 4 H+ [extracellular space] <=> H2O [cytosol] + ATP [cytosol] + 3 H+ [cytosol]
   Genes: ODOSP_RS07410 and ODOSP_RS07435 and ODOSP_RS07440 and ODOSP_RS07405 and ODOSP_RS07415

D-Alanine metabolism
1. alanine racemase, EC 5.1.1.1
   L-Alanine <=> D-Alanine  (cytosol)
   Genes: ODOSP_RS16625
2. D-AlanineD-Alanine ligase (ADP-forming), EC 6.3.2.4
   ATP + 2 D-Alanine => ADP + Phosphate + H+ + Ala-Ala  (cytosol)

superpathway of methylglyoxal degradation
1. D-lactate dehydrogenase, EC 1.1.-.-, 1.1.2.4, 1.1.5.-
   D-Lactate + Ubiquinone-8 => Pyruvate + Ubiquinol-8  (cytosol)
   Genes: ODOSP_RS02815

aerobic respiration I (cytochrome c)
1. dihydronicotinamide adenine dinucleotide-coenzyme Q reductase, EC 1.6.5.2, 1.6.5.3, 1.6.5.9
   NADH + H+ + Ubiquinone-8 => NAD + Ubiquinol-8  (cytosol)
   Genes: ODOSP_RS04350
2. fumarate reductase complex (i.e. FRD, involved in anaerobic respiration, repressed in aerobic respiration), EC 1.3.5.1, 1.3.99.1
   Succinate + Ubiquinone-8 <=> Fumarate + Ubiquinol-8  (cytosol)
   Genes: ODOSP_RS16270 or (ODOSP_RS16270 and ODOSP_RS16265)

Synthesis and degradation of ketone bodies
1. succinyl-CoA:acetoacetate CoA-transferase, EC 2.8.3.5
   Succinyl-CoA + Acetoacetate <=> Succinate + Acetoacetyl-CoA  (cytosol)
   Genes: ODOSP_RS15925 and ODOSP_RS15970

enterobacterial common antigen biosynthesis
1. UDP-N-acetyl-D-glucosamine:undecaprenyl-phosphate N-acetyl-D-glucosamine phosphotransferase, EC 2.7.8.33
   UDP-N-acetylglucosamine + Undecaprenylphosphate <=> UMP + Undecaprenyl diphospho N-acetyl-glucosamine  (cytosol)
   Genes: ODOSP_RS04655

Glycerolipid metabolism
1. ATP:glycerol 3-phosphotransferase, EC 2.7.1.30
   ATP + Glycerol <=> ADP + H+ + Glycerol-3-phosphate  (cytosol)
   Genes: ODOSP_RS16705

Transport, extracellular
1. phosphate transport in/out via three Na+ symporter, EC 2.A.58.-.-
   Phosphate [extracellular space] + 3 Na+ [extracellular space] <=> Phosphate [cytosol] + 3 Na+ [cytosol]
   Genes: ODOSP_RS11970
2. calcium transport in/out via proton antiporter, EC 2.A.19.-.-
   Ca2+ [extracellular space] + H+ [cytosol] => Ca2+ [cytosol] + H+ [extracellular space]

beta-Alanine metabolism
1. L-aspartate 1-carboxy-lyase (beta-alanine-forming), EC 4.1.1.11, 4.1.1.15
   L-Aspartate + H+ => CO2 + beta-Alanine  (cytosol)
   Genes: ODOSP_RS13770
2. (R)-Pantoate:beta-alanine ligase (AMP-forming), EC 6.3.2.1
   ATP + beta-Alanine + Pantoate => PPi + AMP + 2 H+ + PAN  (cytosol)
   Genes: ODOSP_RS13775

pyruvate to cytochrome bo oxidase electron transfer
1. pyruvic (cytochrome b1) dehydrogenase, EC 1.2.2.2, 1.2.5.1
   H2O + Pyruvate + Ubiquinone-8 => CO2 + Acetate + Ubiquinol-8  (cytosol)
   Genes: ODOSP_RS08830

long-chain fatty acid activation
1. acyl-coenzyme A ligase, EC 6.2.1.3
   ATP + CoA + ocdca => PPi + AMP + H+ + strcoa  (cytosol)
   Genes: ODOSP_RS04915 and ODOSP_RS06495 and ODOSP_RS04835 and ODOSP_RS06490 and ODOSP_RS14625 and ODOSP_RS02620
2. acyl-coenzyme A ligase, EC 6.2.1.3
   ATP + CoA + Myristic acid => PPi + AMP + H+ + Myristoyl-CoA  (cytosol)
   Genes: ODOSP_RS04915 and ODOSP_RS06495 and ODOSP_RS04835 and ODOSP_RS06490 and ODOSP_RS14625 and ODOSP_RS02620

Central Metabolism
1. 2-oxoglutarate synthase (rev), EC 1.2.7.3
   CO2 + H+ + Succinyl-CoA + Reducedferredoxin <=> CoA + 2-Oxoglutarate + Oxidizedferredoxin  (cytosol)
   Genes: (ODOSP_RS11575 and ODOSP_RS16085) or ODOSP_RS16075 or (ODOSP_RS16080 and ODOSP_RS11570) or ODOSP_RS16090

Carbon fixation pathways in prokaryotes
1. Succinate:(acceptor) oxidoreductase, EC 1.3.99.1
   Fumarate + FADH2 => FAD + Succinate + H+  (cytosol)
   Genes: ODOSP_RS16270 and ODOSP_RS16265

Channel-type facilitator
1. potassium transport out via proton antiport, EC 2.A.37.-.-
   H+ [extracellular space] + K+ [cytosol] <=> H+ [cytosol] + K+ [extracellular space]
   Genes: (ODOSP_RS09895 and ODOSP_RS14260) or ODOSP_RS09205 or (ODOSP_RS09200 and ODOSP_RS14255 and ODOSP_RS09890)

Nucleotide Metabolism
1. adenylate kinase (Inorganic triphosphate)
   AMP + Triphosphate <=> ADP + PPi  (cytosol)
   Genes: ODOSP_RS04380

Aminobenzoate degradation
1. 4-Nitrophenyl phosphate phosphohydrolase, EC 3.1.3.1, 3.1.3.2, 3.1.3.41
   H2O + 4-Nitrophenyl phosphate => Phosphate + PNP  (cytosol)
   Genes: ODOSP_RS00990 and ODOSP_RS12810 and ODOSP_RS08250

superpathway of histidine, purine, and pyrimidine biosynthesis
1. (S)-dihydroorotate:quinone oxidoreductase, EC 1.3.3.1, 1.3.5.2
   S-Dihydroorotate + Ubiquinone-8 => Orotate + Ubiquinol-8  (cytosol)
   Genes: ODOSP_RS03555 and ODOSP_RS03560

Transport, Outer Membrane Porin
1. Potassium uptake, EC 1.A.1.-.-
   K+ [extracellular space] <=> K+ [cytosol]
   Genes: ODOSP_RS18845 and ODOSP_RS02920

sedoheptulose bisphosphate bypass
1. ATP:Sedoheptulose 7-phosphate 1-phosphotransferase, EC 2.7.1.11
   ATP + Sedoheptulose7-phosphate <=> ADP + H+ + Sedoheptulose 1,7-bisphosphate  (cytosol)
   Genes: ODOSP_RS01775 and ODOSP_RS16330 and ODOSP_RS03265

pentose phosphate pathway (oxidative branch) I
1. D-glucose-6-phosphate:NADP+ 1-oxidoreductase, EC 1.1.1.363, 1.1.1.49
   NADP + D-glucose-6-phosphate <=> NADPH + H+ + 6-phospho-D-glucono-1-5-lactone  (cytosol)
   Genes: ODOSP_RS11010

Fatty acid activation
1. fatty-acid--CoA ligase (octadecenoate)
   ATP + CoA + octadecenoate => PPi + AMP + Octadecenoyl-CoA  (cytosol)
   Genes: ODOSP_RS04915 and ODOSP_RS06495 and ODOSP_RS04835 and ODOSP_RS06490 and ODOSP_RS14625 and ODOSP_RS02620

Phenylalanine metabolism
1. L-Phenylalanine:2-oxoglutarate aminotransferase, EC 2.6.1.1, 2.6.1.5, 2.6.1.57
   2-Oxoglutarate + L-Phenylalanine <=> L-Glutamate + Phenylpyruvate  (cytosol)
   Genes: ODOSP_RS13675 or (ODOSP_RS10550 and ODOSP_RS17915)

Nitrogen metabolism
1. carbonate hydro-lyase (carbon-dioxide-forming), EC 4.2.1.1
   H2O + CO2 => H+ + H2CO3  (cytosol)

Fatty Acid Degradation
1. Fatty acid oxidation (double bond on odd num. carbon), peroxisomal
   8 NADH + 9 Acetyl-CoA + 7 H2O2 + 9 H+ => 8 H2O + 8 NAD + 7 O2 + 8 CoA + Octadecenoyl-CoA  (cytosol)

Valine, leucine, and isoleucine metabolism
1. 3-isopropylmalate dehydrogenase
   NAD + 2-Isopropylmalate => NADH + CO2 + 4MOP  (cytosol)

Toluene degradation
1. 4-Hydroxybenzaldehyde:NADP+ oxidoreductase, EC 1.2.1.7
   H2O + NADP + p-Hydroxybenzaldehyde => NADPH + 2 H+ + 4-Hydroxybenzoate  (cytosol)

L-isoleucine degradation I
1. (S)-3-methyl-2-oxopentanoate:NAD+ 2-oxidoreductase (CoA-methylbutanoylating), EC 1.2.1.-, 1.2.1.25
   NAD + CoA + 3MOP => NADH + CO2 + 2-Methylbutyryl-CoA  (cytosol)

superpathway of phospholipid biosynthesis I (bacteria)
1. acyl-CoA:sn-glycerol-3-phosphate 1-O-acyltransferase, EC 2.3.1.15
   Glycerol-3-phosphate + strcoa => CoA + 1-octadecanoyl-sn-glycerol 3-phosphate  (cytosol)

L-lysine biosynthesis I
1. L-Aspartate-4-semialdehyde hydro-lyase (adding pyruvate and cyclizing), EC 4.2.1.52
   Pyruvate + L-Aspartate4-semialdehyde => 2 H2O + H+ + Dihydrodipicolinate  (cytosol)

L-leucine degradation I
1. 4-methyl-2-oxopentanoate:NAD+ oxidoreductase (CoA-mehtylpropanoylating), EC 1.2.1.25
   NAD + CoA + 4MOP => NADH + CO2 + Isovaleryl-CoA  (cytosol)

Teichoic acid biosynthesis
1. trans-hexaprenyltranstransferase, EC 2.5.1.-, 2.5.1.30
   Isopentenyldiphosphate + all-trans-Hexaprenyl diphosphate => PPi + H+ + all-trans-Heptaprenyl diphosphate  (cytosol)